Pathway: Nitrogen cycle - Methanothermobacter sp. EMTCatA1
KEGG pathway mete01310
Organism: Methanothermobacter sp. EMTCatA1 (Prokaryotes > Archaea > Methanobacteriota > Methanothermobacter)
Derived from the reference map by orthology, which does not show that the pathway is active here.
Class: Pathway map

Reactions:
- Nitrogen => Ammonia. 16 ATP + Nitrogen + 8 Reduced ferredoxin + 8 H+ + 16 H2O <=> 16 Orthophosphate + 16 ADP + 8 Oxidized ferredoxin + 2 Ammonia + Hydrogen (R05185, EC 1.18.6.1). Catalysed by nitrogenase molybdenum-iron protein alpha chain: vnfD (tca_01512); nitrogenase iron protein NifH: nifH1_2 (tca_01509); nitrogenase molybdenum-iron protein beta chain: nifK_1 (tca_01513).

Modules complete in this genome:
- Nitrogen fixation, nitrogen => ammonia (M00175)
